A KEGG organism pathway
Organism: Clostridium botulinum BKT015925 (Prokaryotes > Bacteria > Clostridia > Clostridium) (part 1 of 2)
The steps and any description are KEGG's general ones. This genome's genes are matched to them by orthology.

Reaction sequence 1
1. L-Aspartate <=> 4-Phospho-L-aspartate. ATP + L-Aspartate <=> ADP + 4-Phospho-L-aspartate (R00480, EC 2.7.2.4). Catalysed by aspartate kinase: CbC4_1436, CbC4_1936.
2. 4-Phospho-L-aspartate <=> L-Aspartate 4-semialdehyde. L-Aspartate 4-semialdehyde + Orthophosphate + NADP+ <=> 4-Phospho-L-aspartate + NADPH + H+ (R02291, EC 1.2.1.11). Catalysed by aspartate-semialdehyde dehydrogenase: CbC4_0933.
3. L-Aspartate 4-semialdehyde <=> L-Homoserine. L-Homoserine + NAD+ <=> L-Aspartate 4-semialdehyde + NADH + H+ (R01773, EC 1.1.1.3). Catalysed by homoserine dehydrogenase: CbC4_0028. Alternatively: L-Homoserine + NADP+ <=> L-Aspartate 4-semialdehyde + NADPH + H+ (R01775, EC 1.1.1.3). Catalysed by homoserine dehydrogenase: CbC4_0028.
4. L-Homoserine <=> O-Phospho-L-homoserine. ATP + L-Homoserine <=> ADP + O-Phospho-L-homoserine (R01771, EC 2.7.1.39). Catalysed by homoserine kinase: thrB (CbC4_2432).
5. O-Phospho-L-homoserine <=> L-Threonine. O-Phospho-L-homoserine + H2O <=> L-Threonine + Orthophosphate (R01466, EC 4.2.3.1). Catalysed by threonine synthase: CbC4_0029.

Reaction sequence 2
1. L-Serine <=> O-Acetyl-L-serine. L-Serine + Acetyl-CoA <=> O-Acetyl-L-serine + CoA (R00586, EC 2.3.1.30). Catalysed by serine O-acetyltransferase: CbC4_0553.
2. O-Acetyl-L-serine + Hydrogen sulfide <=> L-Cysteine. O-Acetyl-L-serine + Hydrogen sulfide <=> L-Cysteine + Acetate (R00897, EC 2.5.1.47). Catalysed by cysteine synthase: cysK (CbC4_2304).

Reaction sequence 3 (genes listed for only part of it)
1. GTP <=> 2,5-Diamino-6-(5-phospho-D-ribosylamino)pyrimidin-4(3H)-one. GTP + 4 H2O <=> Formate + 2,5-Diamino-6-(5-phospho-D-ribosylamino)pyrimidin-4(3H)-one + 2 Orthophosphate (R00425, EC 3.5.4.25). Catalysed by 3,4-dihydroxy 2-butanone 4-phosphate synthase / GTP cyclohydrolase II: CbC4_2437.
2. 2,5-Diamino-6-(5-phospho-D-ribosylamino)pyrimidin-4(3H)-one <=> 5-Amino-6-(5'-phosphoribosylamino)uracil. 2,5-Diamino-6-(5-phospho-D-ribosylamino)pyrimidin-4(3H)-one + H2O <=> 5-Amino-6-(5'-phosphoribosylamino)uracil + Ammonia (R03459, EC 3.5.4.26). Catalysed by diaminohydroxyphosphoribosylaminopyrimidine deaminase / 5-amino-6-(5-phosphoribosylamino)uracil reductase: ribD (CbC4_2439).
3. 5-Amino-6-(5'-phosphoribosylamino)uracil <=> 5-Amino-6-(5'-phospho-D-ribitylamino)uracil. 5-Amino-6-(5'-phospho-D-ribitylamino)uracil + NADP+ <=> 5-Amino-6-(5'-phosphoribosylamino)uracil + NADPH + H+ (R03458, EC 1.1.1.193). Catalysed by diaminohydroxyphosphoribosylaminopyrimidine deaminase / 5-amino-6-(5-phosphoribosylamino)uracil reductase: ribD.
4. 5-Amino-6-(5'-phospho-D-ribitylamino)uracil <=> 5-Amino-6-(1-D-ribitylamino)uracil. Reaction R07280. No gene is listed for this step.
5. New starting compound: D-Ribulose 5-phosphate <=> L-3,4-Dihydroxybutan-2-one 4-phosphate. D-Ribulose 5-phosphate <=> L-3,4-Dihydroxybutan-2-one 4-phosphate + Formate (R07281, EC 4.1.99.12). Catalysed by 3,4-dihydroxy 2-butanone 4-phosphate synthase / GTP cyclohydrolase II: CbC4_2437.
6. 5-Amino-6-(1-D-ribitylamino)uracil + L-3,4-Dihydroxybutan-2-one 4-phosphate <=> 6,7-Dimethyl-8-(D-ribityl)lumazine. 5-Amino-6-(1-D-ribitylamino)uracil + L-3,4-Dihydroxybutan-2-one 4-phosphate <=> 6,7-Dimethyl-8-(D-ribityl)lumazine + 2 H2O + Orthophosphate (R04457, EC 2.5.1.78). Catalysed by 6,7-dimethyl-8-ribityllumazine synthase: ribH (CbC4_2436).
7. 6,7-Dimethyl-8-(D-ribityl)lumazine <=> Riboflavin. 2 6,7-Dimethyl-8-(D-ribityl)lumazine <=> Riboflavin + 5-Amino-6-(1-D-ribitylamino)uracil (R00066, EC 2.5.1.9). Catalysed by riboflavin synthase: ribE (CbC4_2438).
8. Riboflavin <=> FMN. ATP + Riboflavin <=> ADP + FMN (R00549, EC 2.7.1.26). Catalysed by riboflavin kinase / FMN adenylyltransferase: ribF (CbC4_1440).
9. FMN <=> FAD. ATP + FMN <=> Diphosphate + FAD (R00161, EC 2.7.7.2). Catalysed by riboflavin kinase / FMN adenylyltransferase: ribF.

Reaction sequence 4 (genes listed for only part of it)
1. D-Glyceraldehyde 3-phosphate + Pyruvate <=> 1-Deoxy-D-xylulose 5-phosphate. Pyruvate + D-Glyceraldehyde 3-phosphate <=> 1-Deoxy-D-xylulose 5-phosphate + CO2 (R05636, EC 2.2.1.7). Catalysed by 1-deoxy-D-xylulose-5-phosphate synthase: CbC4_1261.
2. 1-Deoxy-D-xylulose 5-phosphate <=> 2-C-Methyl-D-erythritol 4-phosphate. 2-C-Methyl-D-erythritol 4-phosphate + NADP+ <=> 1-Deoxy-D-xylulose 5-phosphate + NADPH + H+ (R05688, EC 1.1.1.267). Catalysed by 1-deoxy-D-xylulose-5-phosphate reductoisomerase: CbC4_1451.
3. 2-C-Methyl-D-erythritol 4-phosphate <=> 4-(Cytidine 5'-diphospho)-2-C-methyl-D-erythritol. 2-C-Methyl-D-erythritol 4-phosphate + CTP <=> 4-(Cytidine 5'-diphospho)-2-C-methyl-D-erythritol + Diphosphate (R05633, EC 2.7.7.60). Catalysed by 2-C-methyl-D-erythritol 4-phosphate cytidylyltransferase: ispD (CbC4_0205).
4. 4-(Cytidine 5'-diphospho)-2-C-methyl-D-erythritol <=> 2-Phospho-4-(cytidine 5'-diphospho)-2-C-methyl-D-erythritol. 4-(Cytidine 5'-diphospho)-2-C-methyl-D-erythritol + ATP <=> 2-Phospho-4-(cytidine 5'-diphospho)-2-C-methyl-D-erythritol + ADP (R05634, EC 2.7.1.148). Catalysed by 4-diphosphocytidyl-2-C-methyl-D-erythritol kinase: ipk (CbC4_2298).
5. 2-Phospho-4-(cytidine 5'-diphospho)-2-C-methyl-D-erythritol <=> 2-C-Methyl-D-erythritol 2,4-cyclodiphosphate. 2-Phospho-4-(cytidine 5'-diphospho)-2-C-methyl-D-erythritol <=> 2-C-Methyl-D-erythritol 2,4-cyclodiphosphate + CMP (R05637, EC 4.6.1.12). Catalysed by 2-C-methyl-D-erythritol 2,4-cyclodiphosphate synthase: ispF (CbC4_2455).
6. 2-C-Methyl-D-erythritol 2,4-cyclodiphosphate <=> 1-Hydroxy-2-methyl-2-butenyl 4-diphosphate. 2-C-Methyl-D-erythritol 2,4-cyclodiphosphate + 2 Reduced ferredoxin <=> 1-Hydroxy-2-methyl-2-butenyl 4-diphosphate + H2O + 2 Oxidized ferredoxin (R08689, EC 1.17.7.1). Catalysed by (E)-4-hydroxy-3-methylbut-2-enyl-diphosphate synthase: ispG (CbC4_1449). Alternatively: 1-Hydroxy-2-methyl-2-butenyl 4-diphosphate + H2O + Oxidized flavodoxin <=> 2-C-Methyl-D-erythritol 2,4-cyclodiphosphate + Reduced flavodoxin (R10859, EC 1.17.7.3). Catalysed by (E)-4-hydroxy-3-methylbut-2-enyl-diphosphate synthase: ispG.
7. 1-Hydroxy-2-methyl-2-butenyl 4-diphosphate <=> Isopentenyl diphosphate. 1-Hydroxy-2-methyl-2-butenyl 4-diphosphate + 2 Reduced ferredoxin + 2 H+ <=> Isopentenyl diphosphate + 2 Oxidized ferredoxin + H2O (R05884, EC 1.17.7.4). Catalysed by 4-hydroxy-3-methylbut-2-en-1-yl diphosphate reductase: CbC4_1373.
8. Isopentenyl diphosphate <=> Dimethylallyl diphosphate. Reaction R01123. No gene is listed for this step.

Reaction sequence 5 (genes listed for only part of it)
1. L-Aspartate <=> 4-Phospho-L-aspartate. Reaction R00480 (CbC4_1436, CbC4_1936), as in step 1 of reaction sequence 1.
2. 4-Phospho-L-aspartate <=> L-Aspartate 4-semialdehyde. Reaction R02291 (CbC4_0933), as in step 2 of reaction sequence 1.
3. L-Aspartate 4-semialdehyde <=> (2S,4S)-4-Hydroxy-2,3,4,5-tetrahydrodipicolinate. L-Aspartate 4-semialdehyde + Pyruvate <=> (2S,4S)-4-Hydroxy-2,3,4,5-tetrahydrodipicolinate + H2O (R10147, EC 4.3.3.7). Catalysed by 4-hydroxy-tetrahydrodipicolinate synthase: dapA (CbC4_0932).
4. (2S,4S)-4-Hydroxy-2,3,4,5-tetrahydrodipicolinate <=> 2,3,4,5-Tetrahydrodipicolinate. 2,3,4,5-Tetrahydrodipicolinate + NAD+ + H2O <=> (2S,4S)-4-Hydroxy-2,3,4,5-tetrahydrodipicolinate + NADH + H+ (R04198, EC 1.17.1.8). Catalysed by 4-hydroxy-tetrahydrodipicolinate reductase: dapB (CbC4_0931). Alternatively: 2,3,4,5-Tetrahydrodipicolinate + NADP+ + H2O <=> (2S,4S)-4-Hydroxy-2,3,4,5-tetrahydrodipicolinate + NADPH + H+ (R04199, EC 1.17.1.8). Catalysed by 4-hydroxy-tetrahydrodipicolinate reductase: dapB.
5. 2,3,4,5-Tetrahydrodipicolinate <=> LL-2,6-Diaminoheptanedioate. Reaction R07613. No gene is listed for this step.
6. LL-2,6-Diaminoheptanedioate <=> meso-2,6-Diaminoheptanedioate (R02735, EC 5.1.1.7). Catalysed by diaminopimelate epimerase: dapF (CbC4_1182).
7. meso-2,6-Diaminoheptanedioate <=> L-Lysine. meso-2,6-Diaminoheptanedioate <=> L-Lysine + CO2 (R00451, EC 4.1.1.20). Catalysed by diaminopimelate decarboxylase: lysA (CbC4_0518).

Reaction sequence 6 (genes listed for only part of it)
1. L-Glutamyl-tRNA(Glu) <=> (S)-4-Amino-5-oxopentanoate. L-Glutamyl-tRNA(Glu) + NADPH + H+ <=> (S)-4-Amino-5-oxopentanoate + tRNA(Glu) + NADP+ (R04109, EC 1.2.1.70). Catalysed by glutamyl-tRNA reductase: hemA (CbC4_2014).
2. (S)-4-Amino-5-oxopentanoate <=> 5-Aminolevulinate. 5-Aminolevulinate <=> (S)-4-Amino-5-oxopentanoate (R02272, EC 5.4.3.8). Catalysed by glutamate-1-semialdehyde 2,1-aminomutase: hemL (CbC4_2009).
3. 5-Aminolevulinate <=> Porphobilinogen. 2 5-Aminolevulinate <=> Porphobilinogen + 2 H2O (R00036, EC 4.2.1.24). Catalysed by porphobilinogen synthase: hemB (CbC4_2010).
4. Porphobilinogen <=> Hydroxymethylbilane. 4 Porphobilinogen + H2O <=> Hydroxymethylbilane + 4 Ammonia (R00084, EC 2.5.1.61). Catalysed by hydroxymethylbilane synthase: hemC (CbC4_2012).
5. Hydroxymethylbilane <=> Uroporphyrinogen III. Hydroxymethylbilane <=> Uroporphyrinogen III + H2O (R03165, EC 4.2.1.75). Catalysed by uroporphyrinogen III methyltransferase / synthase: CbC4_2011.
6. Uroporphyrinogen III <=> Precorrin 2. 2 S-Adenosyl-L-methionine + Uroporphyrinogen III <=> 2 S-Adenosyl-L-homocysteine + Precorrin 2 (R03194, EC 2.1.1.107). Catalysed by uroporphyrinogen III methyltransferase / synthase: CbC4_2011.
7. Precorrin 2 <=> Sirohydrochlorin. Precorrin 2 + NAD+ <=> Sirohydrochlorin + NADH + H+ (R03947, EC 1.3.1.76). Catalysed by precorrin-2 dehydrogenase: CbC4_2013.
8. Sirohydrochlorin <=> Siroheme. Reaction R02864. No gene is listed for this step.

Reaction sequence 7 (genes listed for only part of it)
1. Phosphoenolpyruvate + D-Erythrose 4-phosphate <=> 2-Dehydro-3-deoxy-D-arabino-heptonate 7-phosphate. Phosphoenolpyruvate + D-Erythrose 4-phosphate + H2O <=> 2-Dehydro-3-deoxy-D-arabino-heptonate 7-phosphate + Orthophosphate (R01826, EC 2.5.1.54). Catalysed by 3-deoxy-7-phosphoheptulonate synthase: CbC4_2363.
2. 2-Dehydro-3-deoxy-D-arabino-heptonate 7-phosphate <=> 3-Dehydroquinate. 2-Dehydro-3-deoxy-D-arabino-heptonate 7-phosphate <=> 3-Dehydroquinate + Orthophosphate (R03083, EC 4.2.3.4). Catalysed by 3-dehydroquinate synthase: aroB (CbC4_2361).
3. 3-Dehydroquinate <=> 3-Dehydroshikimate. 3-Dehydroquinate <=> 3-Dehydroshikimate + H2O (R03084, EC 4.2.1.10). Catalysed by 3-dehydroquinate dehydratase I: aroD (CbC4_0464).
4. 3-Dehydroshikimate <=> Shikimate. Reaction R02413. No gene is listed for this step.
5. Shikimate <=> Shikimate 3-phosphate. ATP + Shikimate <=> ADP + Shikimate 3-phosphate (R02412, EC 2.7.1.71). Catalysed by shikimate kinase: CbC4_2356.
6. Shikimate 3-phosphate <=> 5-O-(1-Carboxyvinyl)-3-phosphoshikimate. Phosphoenolpyruvate + Shikimate 3-phosphate <=> Orthophosphate + 5-O-(1-Carboxyvinyl)-3-phosphoshikimate (R03460, EC 2.5.1.19). Catalysed by 3-phosphoshikimate 1-carboxyvinyltransferase: aroA (CbC4_2360).
7. 5-O-(1-Carboxyvinyl)-3-phosphoshikimate <=> Chorismate. 5-O-(1-Carboxyvinyl)-3-phosphoshikimate <=> Chorismate + Orthophosphate (R01714, EC 4.2.3.5). Catalysed by chorismate synthase: aroC (CbC4_2359).

Reaction sequence 8 (genes listed for only part of it)
1. Ammonia <=> L-Glutamine. ATP + L-Glutamate + Ammonia <=> ADP + Orthophosphate + L-Glutamine (R00253, EC 6.3.1.2). Catalysed by glutamine synthetase: CbC4_2390.
2. L-Glutamine <=> Carbamoyl phosphate. 2 ATP + L-Glutamine + HCO3- + H2O <=> 2 ADP + Orthophosphate + L-Glutamate + Carbamoyl phosphate (R00575, EC 6.3.5.5). Catalysed by carbamoyl-phosphate synthase large subunit: carB (CbC4_2139); carbamoyl-phosphate synthase small subunit: carA (CbC4_2140).
3. Carbamoyl phosphate <=> L-Citrulline. Carbamoyl phosphate + L-Ornithine <=> Orthophosphate + L-Citrulline (R01398, EC 2.1.3.3). Catalysed by ornithine carbamoyltransferase: argF (CbC4_2463).
4. L-Citrulline <=> N-(L-Arginino)succinate. ATP + L-Citrulline + L-Aspartate <=> AMP + Diphosphate + N-(L-Arginino)succinate (R01954, EC 6.3.4.5). Catalysed by argininosuccinate synthase: argG (CbC4_1891).
5. N-(L-Arginino)succinate <=> L-Arginine. N-(L-Arginino)succinate <=> Fumarate + L-Arginine (R01086, EC 4.3.2.1). Catalysed by argininosuccinate lyase: argH (CbC4_1890).
6. L-Arginine <=> CO2 + Ammonia. Reaction R13308. No gene is listed for this step.

Reaction sequence 9 (genes listed for only part of it)
1. L-Valine <=> 3-Methyl-2-oxobutanoic acid. L-Valine + 2-Oxoglutarate <=> 3-Methyl-2-oxobutanoic acid + L-Glutamate (R01214, EC 2.6.1.42). Catalysed by branched-chain amino acid aminotransferase: CbC4_1078, ilvE (CbC4_1932).
2. 3-Methyl-2-oxobutanoic acid <=> 2-Dehydropantoate. 5,10-Methylenetetrahydrofolate + 3-Methyl-2-oxobutanoic acid + H2O <=> Tetrahydrofolate + 2-Dehydropantoate (R01226, EC 2.1.2.11). Catalysed by 3-methyl-2-oxobutanoate hydroxymethyltransferase: panB (CbC4_0184).
3. 2-Dehydropantoate <=> (R)-Pantoate. Reaction R02472. No gene is listed for this step.
4. New starting compound: L-Aspartate <=> beta-Alanine. L-Aspartate <=> beta-Alanine + CO2 (R00489, EC 4.1.1.11). Catalysed by aspartate 1-decarboxylase: CbC4_0186.
5. (R)-Pantoate + beta-Alanine <=> Pantothenate. ATP + (R)-Pantoate + beta-Alanine <=> AMP + Diphosphate + Pantothenate (R02473, EC 6.3.2.1). Catalysed by pantoate--beta-alanine ligase: panC (CbC4_0185).

Reaction sequence 10
1. Dimethylallyl diphosphate + Isopentenyl diphosphate <=> Geranyl diphosphate. Dimethylallyl diphosphate + Isopentenyl diphosphate <=> Diphosphate + Geranyl diphosphate (R01658, EC 2.5.1.1). Catalysed by geranylgeranyl diphosphate synthase, type II: CbC4_1260.
2. Geranyl diphosphate + Isopentenyl diphosphate <=> trans,trans-Farnesyl diphosphate. Geranyl diphosphate + Isopentenyl diphosphate <=> Diphosphate + trans,trans-Farnesyl diphosphate (R02003, EC 2.5.1.10). Catalysed by geranylgeranyl diphosphate synthase, type II: CbC4_1260.
3. trans,trans-Farnesyl diphosphate + Isopentenyl diphosphate <=> Geranylgeranyl diphosphate. trans,trans-Farnesyl diphosphate + Isopentenyl diphosphate <=> Diphosphate + Geranylgeranyl diphosphate (R02061, EC 2.5.1.29). Catalysed by geranylgeranyl diphosphate synthase, type II: CbC4_1260.

Reaction sequence 11 (genes listed for only part of it)
1. D-Glucose 1-phosphate <=> ADP-glucose. ATP + D-Glucose 1-phosphate <=> Diphosphate + ADP-glucose (R00948, EC 2.7.7.27). Catalysed by glucose-1-phosphate adenylyltransferase: glgC (CbC4_2447), glgD (CbC4_2448).
2. ADP-glucose <=> Amylose. ADP-glucose + Amylose <=> ADP + Amylose (R02421, EC 2.4.1.21). Catalysed by starch synthase: glgA (CbC4_0384).
3. Amylose <=> Starch (R02110, EC 2.4.1.18). Catalysed by 1,4-alpha-glucan branching enzyme: CbC4_0893.
4. Starch <=> Maltodextrin. Reaction R11261. No gene is listed for this step.
5. Maltodextrin <=> 1-alpha-D-[(1->4)-alpha-D-Glucosyl](n-1)-alpha-D-glucopyranoside. Reaction R01824. No gene is listed for this step.
6. 1-alpha-D-[(1->4)-alpha-D-Glucosyl](n-1)-alpha-D-glucopyranoside <=> alpha,alpha-Trehalose. Reaction R11256. No gene is listed for this step.

Further reactions
  Acetyl-CoA <=> Acetoacetyl-CoA. 2 Acetyl-CoA <=> CoA + Acetoacetyl-CoA (R00238, EC 2.3.1.9). Catalysed by acetyl-CoA C-acetyltransferase: CbC4_1347, CbC4_2271, CbC4_2339.
  (S)-3-Methyl-2-oxopentanoic acid <=> L-Isoleucine. L-Isoleucine + 2-Oxoglutarate <=> (S)-3-Methyl-2-oxopentanoic acid + L-Glutamate (R02199, EC 2.6.1.42). Catalysed by branched-chain amino acid aminotransferase: CbC4_1078, ilvE.
  L-Histidinol phosphate <=> L-Histidinol. L-Histidinol phosphate + H2O <=> L-Histidinol + Orthophosphate (R03013, EC 3.1.3.15). Catalysed by histidinol-phosphatase (PHP family): CbC4_1779, CbC4_1884.
  L-Glutamate <=> L-Glutamyl-tRNA(Glu). tRNA(Glu) + L-Glutamate + ATP <=> L-Glutamyl-tRNA(Glu) + Diphosphate + AMP (R05578, EC 6.1.1.17). Catalysed by glutamyl-tRNA synthetase: gltX (CbC4_0799).
  Glycine <=> L-Serine. 5,10-Methylenetetrahydrofolate + Glycine + H2O <=> Tetrahydrofolate + L-Serine (R00945, EC 2.1.2.1). Catalysed by glycine hydroxymethyltransferase: glyA (CbC4_1074).
  D-Fructose 6-phosphate <=> D-Mannose 6-phosphate. D-Mannose 6-phosphate <=> D-Fructose 6-phosphate (R00772, EC 5.3.1.8). Catalysed by mannose-6-phosphate isomerase: manA (CbC4_0784).
  D-Mannose 6-phosphate <=> D-Mannose 1-phosphate (R01818, EC 5.4.2.8). Catalysed by mannose-1-phosphate guanylyltransferase / phosphomannomutase: CbC4_1874.
  D-Mannose 1-phosphate <=> GDP-mannose. GTP + D-Mannose 1-phosphate <=> Diphosphate + GDP-mannose (R00885, EC 2.7.7.13). Catalysed by mannose-1-phosphate guanylyltransferase: CbC4_2330; mannose-1-phosphate guanylyltransferase / phosphomannomutase: CbC4_1874.
  Anthraniloyl-CoA <=> 2-Methylquinolin-4-ol. Anthraniloyl-CoA + 2 Malonyl-CoA <=> 2-Methylquinolin-4-ol + 3 CO2 + 3 CoA (R12049, EC 2.3.1.-). Catalysed by acyl carrier protein: CbC4_0046, CbC4_1478.
  L-Methionine <=> S-Adenosyl-L-methionine. Orthophosphate + Diphosphate + S-Adenosyl-L-methionine <=> ATP + L-Methionine + H2O (R00177, EC 2.5.1.6). Catalysed by S-adenosylmethionine synthetase: metK (CbC4_2253).
  Acetyl-CoA + Oxaloacetate <=> Citrate. Citrate + CoA <=> Acetyl-CoA + H2O + Oxaloacetate (R00351, EC 2.3.3.5). Catalysed by 2-methylcitrate synthase: CbC4_1978.
  N-(5-Phospho-D-ribosyl)anthranilate <=> 1-(2-Carboxyphenylamino)-1-deoxy-D-ribulose 5-phosphate (R03509, EC 5.3.1.24). Catalysed by phosphoribosylanthranilate isomerase: CbC4_0460.
  Chorismate <=> Prephenate (R01715, EC 5.4.99.5). Catalysed by chorismate mutase: CbC4_2358; chorismate mutase: CbC4_0867.
  Phenylpyruvate <=> L-Phenylalanine. L-Phenylalanine + 2-Oxoglutarate <=> Phenylpyruvate + L-Glutamate (R00694, EC 2.6.1.1). Catalysed by aspartate aminotransferase: CbC4_1429; aspartate aminotransferase: CbC4_2040.
  trans,trans-Farnesyl diphosphate <=> di-trans,poly-cis-Undecaprenyl diphosphate. trans,trans-Farnesyl diphosphate + 8 Isopentenyl diphosphate <=> di-trans,poly-cis-Undecaprenyl diphosphate + 8 Diphosphate (R06447, EC 2.5.1.31). Catalysed by undecaprenyl diphosphate synthase: uppS (CbC4_1453), CbC4_1923.
  Acyl-carrier protein + Malonyl-CoA <=> Malonyl-[acyl-carrier protein]. Malonyl-CoA + Acyl-carrier protein <=> CoA + Malonyl-[acyl-carrier protein] (R01626, EC 2.3.1.39). Catalysed by [acyl-carrier-protein] S-malonyltransferase: fabD (CbC4_0048).
  Acetyl-CoA <=> Malonyl-CoA. ATP + Acetyl-CoA + HCO3- <=> ADP + Orthophosphate + Malonyl-CoA (R00742, EC 6.4.1.2). Catalysed by acetyl-CoA carboxylase, biotin carboxylase subunit: accC (CbC4_0053), CbC4_1980; acetyl-CoA carboxylase carboxyl transferase subunit alpha: accA (CbC4_0055); acetyl-CoA carboxylase carboxyl transferase subunit beta: accD (CbC4_0054); acetyl-CoA carboxylase biotin carboxyl carrier protein: CbC4_0051, CbC4_1981.
  Malonyl-CoA <=> Dodecanoyl-[acyl-carrier protein]. Malonyl-CoA + Acetyl-CoA <=> Dodecanoyl-[acyl-carrier protein] (R11671). Catalysed by 3-oxoacyl-[acyl-carrier protein] reductase: fabG (CbC4_0049), CbC4_2118; [acyl-carrier-protein] S-malonyltransferase: fabD.
  L-Aspartate <=> Oxaloacetate. L-Aspartate + 2-Oxoglutarate <=> Oxaloacetate + L-Glutamate (R00355, EC 2.6.1.1). Catalysed by aspartate aminotransferase: CbC4_1429; aspartate aminotransferase: CbC4_2040.

This pathway is Biosynthesis of secondary metabolites - Clostridium botulinum BKT015925.
KEGG pathway cbn01110
Class: Pathway map
